One subsystem of AGORA2 Escherichia coli DEC15B, a genome-scale metabolic model of Escherichia coli DEC15B, version 2.01: 4 reactions and 6 genes.

reaction | equation | compartment | EC | gene rule | PMID
Adenine Phosphoribosyltransferase | Adenine + 5-Phospho-alpha-D-ribose 1-diphosphate -> AMP + Diphosphate | cytosol | 2.4.2.7, 2.4.2.8 | BE29_RS22360 or WP_000127356.1 | -
Guanine Phosphoribosyltransferase | Guanine + 5-Phospho-alpha-D-ribose 1-diphosphate -> GMP + Diphosphate | cytosol | 2.4.2.22, 2.4.2.7, 2.4.2.8 | BE29_RS00250 or BE29_RS23310 | -
Hypoxanthine Phosphoribosyltransferase (Hypoxanthine) | Hypoxanthine + 5-Phospho-alpha-D-ribose 1-diphosphate -> IMP + Diphosphate | cytosol | 2.4.2.8 | BE29_RS00250 | -
uracil phosphoribosyltransferase | 5-Phospho-alpha-D-ribose 1-diphosphate + uracil -> Diphosphate + UMP | cytosol | 2.4.2.9 | unknown gene and (WP_001295473.1 or BE29_RS11110) | -

Genes: BE29_RS22360, WP_000127356.1, BE29_RS00250, BE29_RS23310, WP_001295473.1, BE29_RS11110

Subsystem: Nucleotide salvage pathway